1120942.4 (emmamglass/ProbioticsAndWomensHealth): D-Glutamine and D-glutamate metabolism
Organism: Schaalia georgiae DSM 6843
3 reactions and 3 genes.
The model file names no subsystems; reactions are grouped by the subsystem or pathway that their identifiers have in BiGG, VMH, KEGG or MetaCyc, so a group may be only a fragment of its pathway.
Identifiers like soo:FBF35_06535 are KEGG genes, often of other species, which seem to stand in for this genome's matching genes.

1. UDP-N-acetylmuramate:L-alanine ligase (ADP-forming), EC 6.3.2.8
   UDP-MurNAc + ATP + L-Alanine => UDP-N-acetylmuramoyl-L-alanine + ADP + Phosphate + H+  (cytosol)
   Genes: soo:FBF35_06535

2. UDP-N-acetylmuramoyl-L-alanine:D-glutamate ligase(ADP-forming), EC 6.3.2.9
   UDP-N-acetylmuramoyl-L-alanine + ATP + D-Glutamate => UDP-N-acetylmuramoyl-L-alanyl-D-glutamate + ADP + Phosphate + H+  (cytosol)
   Genes: soo:FBF35_06550

3. Glutamate Racemase, EC 5.1.1.3
   L-Glutamate <=> D-Glutamate  (cytosol)
   Genes: soo:FBF35_07090